AGORA2 Enterobacter nov ERR2221289: Glycerophospholipid metabolism (part 2 of 2)
Organism: Enterobacter nov ERR2221289
190 reactions and 30 genes.

reaction | equation | compartment | EC | gene rule | PMID
ACOAAGPATAI17: anteisoheptadecanoyl-1-acylglycerol-3-phosphate O-acyltransferase | 1-anteisoheptadecanoyl-sn-glycerol 3-phosphate (14-methyl-hexadecanoyl, anteiso-C17) + fa12coa,Anteiso-C17:0 CoA Anteisoheptadecanoyl-CoA -> CoA + 1,2-dianteisoheptadecanoyl-sn-glycerol 3-phosphate (14-methyl-hexadecanoyl, anteiso-C17) | cytosol | 2.3.1.51 | ERR2221289.contigs.RAST.CDS.6079 | -
DASYNAI17: anteisoheptadecanoyl-phosphatidate cytidylyltransferase | CTP + H+ + 1,2-dianteisoheptadecanoyl-sn-glycerol 3-phosphate (14-methyl-hexadecanoyl, anteiso-C17) -> CDP-1,2-dianteisoheptadecanoylglycerol (14-methyl-hexadecanoyl, anteiso-C17) + Diphosphate | cytosol | 2.7.7.41 | ERR2221289.contigs.RAST.CDS.3781 | -
PGSAAI17: anteisoheptadecanoyl-CDPdiacylglycerolsn-glycerol-3-phosphate 3-phosphatidyltransferase | CDP-1,2-dianteisoheptadecanoylglycerol (14-methyl-hexadecanoyl, anteiso-C17) + Glycerol 3-phosphate -> CMP + H+ + Phosphatidylglycerophosphate (14-methyl-hexadecanoyl, anteiso-C17) | cytosol | 2.7.8.5 | ERR2221289.contigs.RAST.CDS.2424 | -
PGPPAI17: anteisoheptadecanoyl-Phosphatidylglycerophosphate phosphohydrolase | H2O + Phosphatidylglycerophosphate (14-methyl-hexadecanoyl, anteiso-C17) -> Phosphatidylglycerol (14-methyl-hexadecanoyl, anteiso-C17) + phosphate | cytosol | 3.1.3.27 | ERR2221289.contigs.RAST.CDS.5266 or ERR2221289.contigs.RAST.CDS.3544 | -
PSSAAI17: anteisoheptadecanoyl-CDPdiacylglycerol-serine O-phosphatidyltransferase | CDP-1,2-dianteisoheptadecanoylglycerol (14-methyl-hexadecanoyl, anteiso-C17) + L-serine -> CMP + H+ + Phosphatidylserine (14-methyl-hexadecanoyl, anteiso-C17) | cytosol | 2.7.8.8 | ERR2221289.contigs.RAST.CDS.3054 | -
PSDAI17: anteisoheptadecanoyl-phosphatidylserine decarboxylase | H+ + Phosphatidylserine (14-methyl-hexadecanoyl, anteiso-C17) -> CO2 + Phosphatidylethanolamine (14-methyl-hexadecanoyl, anteiso-C17) | cytosol | 4.1.1.65 | ERR2221289.contigs.RAST.CDS.4968 | -
G3PATI14: isotetradecanoyl-glycerol-3-phosphate O-acyltransferase | Glycerol 3-phosphate + H+ + fa1coa,Iso-C14:0 CoA Isotetradecanoyl-CoA -> 1-isotetradecanoyl-sn-glycerol 3-phosphate (12-methyl-tridecanoyl, iso-C14) + CoA | cytosol | 2.3.1.15 | ERR2221289.contigs.RAST.CDS.4852 or (ERR2221289.contigs.RAST.CDS.3671 and ERR2221289.contigs.RAST.CDS.6111) | -
ACOAAGPATI14: isotetradecanoyl-1-acylglycerol-3-phosphate O-acyltransferase | 1-isotetradecanoyl-sn-glycerol 3-phosphate (12-methyl-tridecanoyl, iso-C14) + fa1coa,Iso-C14:0 CoA Isotetradecanoyl-CoA -> CoA + H+ + 1,2-diisotetradecanoyl-sn-glycerol 3-phosphate (12-methyl-tridecanoyl, iso-C14) | cytosol | 2.3.1.51 | ERR2221289.contigs.RAST.CDS.6079 | -
DASYNI14: isotetradecanoyl-phosphatidate cytidylyltransferase | CTP + H+ + 1,2-diisotetradecanoyl-sn-glycerol 3-phosphate (12-methyl-tridecanoyl, iso-C14) -> CDP-1,2-diisotetradecanoylglycerol (12-methyl-tridecanoyl, iso-C14) + Diphosphate | cytosol | 2.7.7.41 | ERR2221289.contigs.RAST.CDS.3781 | -
PGSAI14: isotetradecanoyl-CDPdiacylglycerolsn-glycerol-3-phosphate 3-phosphatidyltransferase | CDP-1,2-diisotetradecanoylglycerol (12-methyl-tridecanoyl, iso-C14) + Glycerol 3-phosphate -> CMP + H+ + Phosphatidylglycerophosphate (12-methyltridecanoyl, iso-C14) | cytosol | 2.7.8.5 | ERR2221289.contigs.RAST.CDS.2424 | -
PGPPI14: isotetradecanoyl-Phosphatidylglycerophosphate phosphohydrolase | H2O + Phosphatidylglycerophosphate (12-methyltridecanoyl, iso-C14) -> Phosphatidylglycerol (12-methyltridecanoyl, iso-C14) + phosphate | cytosol | 3.1.3.27 | ERR2221289.contigs.RAST.CDS.5266 or ERR2221289.contigs.RAST.CDS.3544 | -
PSSAI14: isotetradecanoyl-CDPdiacylglycerol-serine O-phosphatidyltransferase | CDP-1,2-diisotetradecanoylglycerol (12-methyl-tridecanoyl, iso-C14) + L-serine -> CMP + H+ + Phosphatidylserine (12-methyl-tridecanoyl, iso-C14) | cytosol | 2.7.8.8 | ERR2221289.contigs.RAST.CDS.3054 | -
PSDI14: isotetradecanoyl-phosphatidylserine decarboxylase | H+ + Phosphatidylserine (12-methyl-tridecanoyl, iso-C14) -> CO2 + Phosphatidylethanolamine (12-methyl-tridecanoyl, iso-C14) | cytosol | 4.1.1.65 | ERR2221289.contigs.RAST.CDS.4968 | -
G3PATI15: isopentadecanoyl-glycerol-3-phosphate O-acyltransferase | Glycerol 3-phosphate + H+ + fa3coa,Iso-C15:0 CoA Isopentadecanoyl-CoA -> 1-isopentadecanoyl-sn-glycerol 3-phosphate (13-methyl-tetradecanoyl, iso-C15) + CoA | cytosol | 2.3.1.15 | ERR2221289.contigs.RAST.CDS.4852 or (ERR2221289.contigs.RAST.CDS.6111 and ERR2221289.contigs.RAST.CDS.3671) | -
ACOAAGPATI15: isopentadecanoyl-1-acylglycerol-3-phosphate O-acyltransferase | 1-isopentadecanoyl-sn-glycerol 3-phosphate (13-methyl-tetradecanoyl, iso-C15) + fa3coa,Iso-C15:0 CoA Isopentadecanoyl-CoA -> CoA + H+ + 1,2-diisopentadecanoyl-sn-glycerol 3-phosphate (13-methyl-tetradecanoyl, iso-C15) | cytosol | 2.3.1.51 | ERR2221289.contigs.RAST.CDS.6079 | -
DASYNI15: isopentadecanoyl-phosphatidate cytidylyltransferase | CTP + H+ + 1,2-diisopentadecanoyl-sn-glycerol 3-phosphate (13-methyl-tetradecanoyl, iso-C15) -> CDP-1,2-diisopentadecanoylglycerol (13-methyl-tetradecanoyl, iso-C15) + Diphosphate | cytosol | 2.7.7.41 | ERR2221289.contigs.RAST.CDS.3781 | -
PGSAI15: isopentadecanoyl-CDPdiacylglycerolsn-glycerol-3-phosphate 3-phosphatidyltransferase | CDP-1,2-diisopentadecanoylglycerol (13-methyl-tetradecanoyl, iso-C15) + Glycerol 3-phosphate -> CMP + H+ + Phosphatidylglycerophosphate (13-methyltetradecanoyl, iso-C15) | cytosol | 2.7.8.5 | ERR2221289.contigs.RAST.CDS.2424 | -
PGPPI15: isopentadecanoyl-Phosphatidylglycerophosphate phosphohydrolase | H2O + Phosphatidylglycerophosphate (13-methyltetradecanoyl, iso-C15) -> Phosphatidylglycerol (13-methyltetradecanoyl, iso-C15) + phosphate | cytosol | 3.1.3.27 | ERR2221289.contigs.RAST.CDS.5266 or ERR2221289.contigs.RAST.CDS.3544 | -
PSSAI15: isopentadecanoyl-CDPdiacylglycerol-serine O-phosphatidyltransferase | CDP-1,2-diisopentadecanoylglycerol (13-methyl-tetradecanoyl, iso-C15) + L-serine -> CMP + H+ + Phosphatidylserine (13-methyl-tetradecanoyl, iso-C15) | cytosol | 2.7.8.8 | ERR2221289.contigs.RAST.CDS.3054 | -
PSDI15: isopentadecanoyl-phosphatidylserine decarboxylase | H+ + Phosphatidylserine (13-methyl-tetradecanoyl, iso-C15) -> CO2 + Phosphatidylethanolamine (13-methyl-tetradecanoyl, iso-C15) | cytosol | 4.1.1.65 | ERR2221289.contigs.RAST.CDS.4968 | -
G3PATI16: isohexadecanoyl-glycerol-3-phosphate O-acyltransferase | Glycerol 3-phosphate + H+ + fa6coa,Iso-C16:0 CoA Isohexadecanoyl-CoA -> 1-isohexadecanoyl-sn-glycerol 3-phosphate (14-methyl-pentadecanoyl, iso-C16) + CoA | cytosol | 2.3.1.15 | ERR2221289.contigs.RAST.CDS.4852 or (ERR2221289.contigs.RAST.CDS.3671 and ERR2221289.contigs.RAST.CDS.6111) | -
ACOAAGPATI16: isohexadecanoyl-1-acylglycerol-3-phosphate O-acyltransferase | 1-isohexadecanoyl-sn-glycerol 3-phosphate (14-methyl-pentadecanoyl, iso-C16) + fa6coa,Iso-C16:0 CoA Isohexadecanoyl-CoA -> CoA + H+ + 1,2-diisohexadecanoyl-sn-glycerol 3-phosphate (14-methyl-pentadecanoyl, iso-C16) | cytosol | 2.3.1.51 | ERR2221289.contigs.RAST.CDS.6079 | -
DASYNI16: isohexadecanoyl-phosphatidate cytidylyltransferase | CTP + H+ + 1,2-diisohexadecanoyl-sn-glycerol 3-phosphate (14-methyl-pentadecanoyl, iso-C16) -> CDP-1,2-diisohexadecanoylglycerol (14-methyl-pentadecanoyl, iso-C16) + Diphosphate | cytosol | 2.7.7.41 | ERR2221289.contigs.RAST.CDS.3781 | -
PGSAI16: isohexadecanoyl-CDPdiacylglycerolsn-glycerol-3-phosphate 3-phosphatidyltransferase | CDP-1,2-diisohexadecanoylglycerol (14-methyl-pentadecanoyl, iso-C16) + Glycerol 3-phosphate -> CMP + H+ + Phosphatidylglycerophosphate (14-methylpentadecanoyl, iso-C16) | cytosol | 2.7.8.5 | ERR2221289.contigs.RAST.CDS.2424 | -
PGPPI16: isohexadecanoyl-Phosphatidylglycerophosphate phosphohydrolase | H2O + Phosphatidylglycerophosphate (14-methylpentadecanoyl, iso-C16) -> Phosphatidylglycerol (14-methylpentadecanoyl, iso-C16) + phosphate | cytosol | 3.1.3.27 | ERR2221289.contigs.RAST.CDS.5266 or ERR2221289.contigs.RAST.CDS.3544 | -
PSSAI16: isohexadecanoyl-CDPdiacylglycerol-serine O-phosphatidyltransferase | CDP-1,2-diisohexadecanoylglycerol (14-methyl-pentadecanoyl, iso-C16) + L-serine -> CMP + H+ + Phosphatidylserine (14-methyl-pentadecanoyl, iso-C16) | cytosol | 2.7.8.8 | ERR2221289.contigs.RAST.CDS.3054 | -
PSDI16: isohexadecanoyl-phosphatidylserine decarboxylase | H+ + Phosphatidylserine (14-methyl-pentadecanoyl, iso-C16) -> CO2 + Phosphatidylethanolamine (14-methyl-pentadecanoyl, iso-C16) | cytosol | 4.1.1.65 | ERR2221289.contigs.RAST.CDS.4968 | -
G3PATI17: isoheptadecanoyl-glycerol-3-phosphate O-acyltransferase | Glycerol 3-phosphate + fa11coa, Iso-C17:0 CoA Isoheptadecanoyl-CoA -> 1-isoheptadecanoyl-sn-glycerol 3-phosphate (15-methyl-hexadecanoyl, iso-C17) + CoA | cytosol | 2.3.1.15 | ERR2221289.contigs.RAST.CDS.4852 or (ERR2221289.contigs.RAST.CDS.3671 and ERR2221289.contigs.RAST.CDS.6111) | -
ACOAAGPATI17: isoheptadecanoyl-1-acylglycerol-3-phosphate O-acyltransferase | 1-isoheptadecanoyl-sn-glycerol 3-phosphate (15-methyl-hexadecanoyl, iso-C17) + fa11coa, Iso-C17:0 CoA Isoheptadecanoyl-CoA -> CoA + 1,2-diisoheptadecanoyl-sn-glycerol 3-phosphate (15-methyl-hexadecanoyl, iso-C17) | cytosol | 2.3.1.51 | ERR2221289.contigs.RAST.CDS.6079 | -
DASYNI17: isoheptadecanoyl-phosphatidate cytidylyltransferase | CTP + H+ + 1,2-diisoheptadecanoyl-sn-glycerol 3-phosphate (15-methyl-hexadecanoyl, iso-C17) -> CDP-1,2-diisoheptadecanoylglycerol (15-methyl-hexadecanoyl, iso-C17) + Diphosphate | cytosol | 2.7.7.41 | ERR2221289.contigs.RAST.CDS.3781 | -
PGSAI17: isoheptadecanoyl-CDPdiacylglycerolsn-glycerol-3-phosphate 3-phosphatidyltransferase | CDP-1,2-diisoheptadecanoylglycerol (15-methyl-hexadecanoyl, iso-C17) + Glycerol 3-phosphate -> CMP + H+ + Phosphatidylglycerophosphate (15-methyl-hexadecanoyl, iso-C17) | cytosol | 2.7.8.5 | ERR2221289.contigs.RAST.CDS.2424 | -
PGPPI17: isoheptadecanoyl-Phosphatidylglycerophosphate phosphohydrolase | H2O + Phosphatidylglycerophosphate (15-methyl-hexadecanoyl, iso-C17) -> Phosphatidylglycerol (15-methyl-hexadecanoyl, iso-C17) + phosphate | cytosol | 3.1.3.27 | ERR2221289.contigs.RAST.CDS.5266 or ERR2221289.contigs.RAST.CDS.3544 | -
PSSAI17: isoheptadecanoyl-CDPdiacylglycerol-serine O-phosphatidyltransferase | CDP-1,2-diisoheptadecanoylglycerol (15-methyl-hexadecanoyl, iso-C17) + L-serine -> CMP + H+ + Phosphatidylserine (15-methyl-hexadecanoyl, iso-C17) | cytosol | 2.7.8.8 | ERR2221289.contigs.RAST.CDS.3054 | -
PSDI17: isoheptadecanoyl-phosphatidylserine decarboxylase | H+ + Phosphatidylserine (15-methyl-hexadecanoyl, iso-C17) -> CO2 + Phosphatidylethanolamine (15-methyl-hexadecanoyl, iso-C17) | cytosol | 4.1.1.65 | ERR2221289.contigs.RAST.CDS.4968 | -
G3PD2: glycerol-3-phosphate dehydrogenase (NADP) | Glycerol 3-phosphate + NADP+ -> Dihydroxyacetone phosphate + H+ + NADPH | cytosol | 1.1.1.94 | ERR2221289.contigs.RAST.CDS.1700 | -
G3PD5: glycerol-3-phosphate dehydrogenase (ubiquinone-8) | Glycerol 3-phosphate + Ubiquinone-8 -> Dihydroxyacetone phosphate + Ubiquinol-8 | cytosol | 1.1.99.5 | ERR2221289.contigs.RAST.CDS.2541 or (ERR2221289.contigs.RAST.CDS.4205 and ERR2221289.contigs.RAST.CDS.4204) | -
G3PD6: glycerol-3-phosphate dehydrogenase (menaquinone-8) | Glycerol 3-phosphate + Menaquinone 8 -> Dihydroxyacetone phosphate + Menaquinol 8 | cytosol | 1.1.99.5 | ERR2221289.contigs.RAST.CDS.2541 or (ERR2221289.contigs.RAST.CDS.4204 and ERR2221289.contigs.RAST.CDS.4205) | -
G3PD7: glycerol-3-phosphate dehydrogenase (demethylmenaquinone-8) | 2-Demethylmenaquinone 8 + Glycerol 3-phosphate -> 2-Demethylmenaquinol 8 + Dihydroxyacetone phosphate | cytosol | 1.1.99.5 | ERR2221289.contigs.RAST.CDS.2541 or (ERR2221289.contigs.RAST.CDS.4205 and ERR2221289.contigs.RAST.CDS.4204) | -
G3PD8i: glycerol 3 phosphate dehydrogenase FAD irreversible | FAD + Glycerol 3-phosphate -> Dihydroxyacetone phosphate + FADH2 | cytosol | - | ERR2221289.contigs.RAST.CDS.4205 or ERR2221289.contigs.RAST.CDS.2541 or ERR2221289.contigs.RAST.CDS.4204 | -
PSSA140: Phosphatidylserine syntase (n-C14:0) | CDP-1,2-ditetradecanoylglycerol + L-serine -> CMP + H+ + phosphatidylserine (ditetradecanoyl, n-C14:0) | cytosol | 2.7.8.8 | ERR2221289.contigs.RAST.CDS.3054 | -
PSD140: Phosphatidylserine decarboxylase (n-C14:0) | H+ + phosphatidylserine (ditetradecanoyl, n-C14:0) -> CO2 + phosphatidylethanolamine (ditetradecanoyl, n-C14:0) | cytosol | 4.1.1.65 | ERR2221289.contigs.RAST.CDS.4968 | -
DAGK120: diacylglycerol kinase (n-C12:0) | 1,2-Diacyl-sn-glycerol (didodecanoyl, n-C12:0) + ATP -> ADP + H+ + 1,2-didodecanoyl-sn-glycerol 3-phosphate | cytosol | 2.7.1.107 | ERR2221289.contigs.RAST.CDS.4853 | -
DAGK140: diacylglycerol kinase (n-C14:0) | 1,2-Diacyl-sn-glycerol (ditetradecanoyl, n-C14:0) + ATP -> ADP + H+ + 1,2-ditetradecanoyl-sn-glycerol 3-phosphate | cytosol | 2.7.1.107 | ERR2221289.contigs.RAST.CDS.4853 | -
DAGK141: diacylglycerol kinase (n-C14:1) | 1,2-Diacyl-sn-glycerol (ditetradec-7-enoyl, n-C14:1) + ATP -> ADP + H+ + 1,2-ditetradec-7-enoyl-sn-glycerol 3-phosphate | cytosol | 2.7.1.107 | ERR2221289.contigs.RAST.CDS.4853 | -
DAGK160: diacylglycerol kinase (n-C16:0) | 1,2-Diacyl-sn-glycerol (dihexadecanoyl, n-C16:0) + ATP -> ADP + H+ + 1,2-dihexadecanoyl-sn-glycerol 3-phosphate | cytosol | 2.7.1.107 | ERR2221289.contigs.RAST.CDS.4853 | -
DAGK161: diacylglycerol kinase (n-C16:1) | 1,2-Diacyl-sn-glycerol (dihexadec-9-enoyl, n-C16:1) + ATP -> ADP + H+ + 1,2-dihexadec-9-enoyl-sn-glycerol 3-phosphate | cytosol | 2.7.1.107 | ERR2221289.contigs.RAST.CDS.4853 | -
DAGK180: diacylglycerol kinase (n-C18:0) | 1,2-Diacyl-sn-glycerol (dioctadecanoyl, n-C18:0) + ATP -> ADP + H+ + 1,2-dioctadecanoyl-sn-glycerol 3-phosphate | cytosol | 2.7.1.107 | ERR2221289.contigs.RAST.CDS.4853 | -
DAGK181: diacylglycerol kinase (n-C18:1) | 1,2-Diacyl-sn-glycerol (dioctadec-11-enoyl, n-C18:1) + ATP -> ADP + H+ + 1,2-dioctadec-11-enoyl-sn-glycerol 3-phosphate | cytosol | 2.7.1.107 | ERR2221289.contigs.RAST.CDS.4853 | -
GPDDA1: Glycerophosphodiester Phosphodiesterase (Glycerophosphocholine) | sn-Glycero-3-phosphocholine + H2O -> Choline + Glycerol 3-phosphate + H+ | cytosol | 3.1.4.2, 3.1.4.46 | (ERR2221289.contigs.RAST.CDS.2558 or ERR2221289.contigs.RAST.CDS.5451) or ERR2221289.contigs.RAST.CDS.4202 | -
IAHDGK: anteisoheptadecanoyl-Diacylglycerol kinase | 1,2-Dianteisoheptadecanoyl-sn-glycerol + ATP -> ADP + H+ + 1,2-dianteisoheptadecanoyl-sn-glycerol 3-phosphate (14-methyl-hexadecanoyl, anteiso-C17) | cytosol | 2.7.1.107 | ERR2221289.contigs.RAST.CDS.4853 | -
IAPDGK: anteisopentadecanoyl-Diacylglycerol kinase | 1,2-Dianteisopentadecanoyl-sn-glycerol + ATP -> ADP + H+ + 1,2-dianteisopentadecanoyl-sn-glycerol 3-phosphate (12-methyl-tetradecanoyl, anteiso-C15) | cytosol | 2.7.1.107 | ERR2221289.contigs.RAST.CDS.4853 | -
IHDGK: isoheptadecanoyl-Diacylglycerol kinase | 1,2-Diisoheptadecanoyl-sn-glycerol + ATP -> ADP + H+ + 1,2-diisoheptadecanoyl-sn-glycerol 3-phosphate (15-methyl-hexadecanoyl, iso-C17) | cytosol | 2.7.1.107 | ERR2221289.contigs.RAST.CDS.4853 | -
IHXDGK: isohexadecanoyl-Diacylglycerol kinase | 1,2-Diisohexadecanoyl-sn-glycerol + ATP -> ADP + H+ + 1,2-diisohexadecanoyl-sn-glycerol 3-phosphate (14-methyl-pentadecanoyl, iso-C16) | cytosol | 2.7.1.107 | ERR2221289.contigs.RAST.CDS.4853 | -
IPDGK: isopentadecanoyl-Diacylglycerol kinase | 1,2-Diisopentadecanoyl-sn-glycerol + ATP -> ADP + H+ + 1,2-diisopentadecanoyl-sn-glycerol 3-phosphate (13-methyl-tetradecanoyl, iso-C15) | cytosol | 2.7.1.107 | ERR2221289.contigs.RAST.CDS.4853 | -
ITDGK: isotetradecanoyl-Diacylglycerol kinase | 1,2-Diisotetradecanoyl-sn-glycerol + ATP -> ADP + H+ + 1,2-diisotetradecanoyl-sn-glycerol 3-phosphate (12-methyl-tridecanoyl, iso-C14) | cytosol | 2.7.1.107 | ERR2221289.contigs.RAST.CDS.4853 | -
LPLIPAL1E120: Lysophospholipase L1 (2-acylglycerophosphoethanolamine, n-C12:0) | 1-Acyl-sn-glycero-3-phosphoethanolamine (n-C12:0) + H2O -> laurate + sn-Glycero-3-phosphoethanolamine + H+ | cytosol | 3.1.1.5 | ERR2221289.contigs.RAST.CDS.1264 | -
GPDDA2: Glycerophosphodiester phosphodiesterase (Glycerophosphoethanolamine) | sn-Glycero-3-phosphoethanolamine + H2O -> Ethanolamine + Glycerol 3-phosphate + H+ | cytosol | 3.1.4.46 | (ERR2221289.contigs.RAST.CDS.2558 or ERR2221289.contigs.RAST.CDS.5451) or ERR2221289.contigs.RAST.CDS.4202 | -
LPLIPAL1E140: Lysophospholipase L1 (2-acylglycerophosphoethanolamine, n-C14:0) | 1-Acyl-sn-glycero-3-phosphoethanolamine (n-C14:0) + H2O -> sn-Glycero-3-phosphoethanolamine + H+ + tetradecanoate (n-C14:0) | cytosol | 3.1.1.5 | ERR2221289.contigs.RAST.CDS.1264 | -
LPLIPAL1E141: Lysophospholipase L1 (2-acylglycerophosphoethanolamine, n-C14:1) | 1-Acyl-sn-glycero-3-phosphoethanolamine (n-C14:1) + H2O -> sn-Glycero-3-phosphoethanolamine + H+ + tetradecenoate (n-C14:1) | cytosol | 3.1.1.5 | ERR2221289.contigs.RAST.CDS.1264 | -
LPLIPAL1E160: Lysophospholipase L1 (2-acylglycerophosphoethanolamine, n-C16:0) | 1-Acyl-sn-glycero-3-phosphoethanolamine (n-C16:0) + H2O -> sn-Glycero-3-phosphoethanolamine + H+ + Hexadecanoate (n-C16:0) | cytosol | 3.1.1.5 | ERR2221289.contigs.RAST.CDS.1264 | -
LPLIPAL1E161: Lysophospholipase L1 (2-acylglycerophosphoethanolamine, n-C16:1) | 1-Acyl-sn-glycero-3-phosphoethanolamine (n-C16:1) + H2O -> sn-Glycero-3-phosphoethanolamine + H+ + Hexadecenoate (n-C16:1) | cytosol | 3.1.1.5 | ERR2221289.contigs.RAST.CDS.1264 | -
LPLIPAL1E180: Lysophospholipase L1 (2-acylglycerophosphoethanolamine, n-C18:0) | 1-Acyl-sn-glycero-3-phosphoethanolamine (n-C18:0) + H2O -> sn-Glycero-3-phosphoethanolamine + H+ + octadecanoate (n-C18:0) | cytosol | 3.1.1.5 | ERR2221289.contigs.RAST.CDS.1264 | -
LPLIPAL1E181: Lysophospholipase L1 (2-acylglycerophosphoethanolamine, n-C18:1) | 1-Acyl-sn-glycero-3-phosphoethanolamine (n-C18:1) + H2O -> sn-Glycero-3-phosphoethanolamine + H+ + octadecenoate (n-C18:1) | cytosol | 3.1.1.5 | ERR2221289.contigs.RAST.CDS.1264 | -
LPLIPAL1G120: Lysophospholipase L1 (2-acylglycerophosphoglycerol, n-C12:0) | 1-Acyl-sn-glycero-3-phosphoglycerol (n-C12:0) + H2O -> laurate + Glycerophosphoglycerol + H+ | cytosol | 3.1.1.5 | ERR2221289.contigs.RAST.CDS.1264 | -
GPDDA4: Glycerophosphodiester phosphodiesterase (Glycerophosphoglycerol) | Glycerophosphoglycerol + H2O -> Glycerol 3-phosphate + Glycerol + H+ | cytosol | 3.1.4.46 | (ERR2221289.contigs.RAST.CDS.5451 or ERR2221289.contigs.RAST.CDS.2558) or ERR2221289.contigs.RAST.CDS.4202 | -
LPLIPAL1G140: Lysophospholipase L1 (2-acylglycerophosphoglycerol, n-C14:0) | 1-Acyl-sn-glycero-3-phosphoglycerol (n-C14:0) + H2O -> Glycerophosphoglycerol + H+ + tetradecanoate (n-C14:0) | cytosol | 3.1.1.5 | ERR2221289.contigs.RAST.CDS.1264 | -
LPLIPAL1G141: Lysophospholipase L1 (2-acylglycerophosphoglycerol, n-C14:1) | 1-Acyl-sn-glycero-3-phosphoglycerol (n-C14:1) + H2O -> Glycerophosphoglycerol + H+ + tetradecenoate (n-C14:1) | cytosol | 3.1.1.5 | ERR2221289.contigs.RAST.CDS.1264 | -
LPLIPAL1G160: Lysophospholipase L1 (2-acylglycerophosphoglycerol, n-C16:0) | 1-Acyl-sn-glycero-3-phosphoglycerol (n-C16:0) + H2O -> Glycerophosphoglycerol + H+ + Hexadecanoate (n-C16:0) | cytosol | 3.1.1.5 | ERR2221289.contigs.RAST.CDS.1264 | -
LPLIPAL1G161: Lysophospholipase L1 (2-acylglycerophosphoglycerol, n-C16:1) | 1-Acyl-sn-glycero-3-phosphoglycerol (n-C16:1) + H2O -> Glycerophosphoglycerol + H+ + Hexadecenoate (n-C16:1) | cytosol | 3.1.1.5 | ERR2221289.contigs.RAST.CDS.1264 | -
LPLIPAL1G180: Lysophospholipase L1 (2-acylglycerophosphoglycerol, n-C18:0) | 1-Acyl-sn-glycero-3-phosphoglycerol (n-C18:0) + H2O -> Glycerophosphoglycerol + H+ + octadecanoate (n-C18:0) | cytosol | 3.1.1.5 | ERR2221289.contigs.RAST.CDS.1264 | -
LPLIPAL1G181: Lysophospholipase L1 (2-acylglycerophosphoglycerol, n-C18:1) | 1-Acyl-sn-glycero-3-phosphoglycerol (n-C18:1) + H2O -> Glycerophosphoglycerol + H+ + octadecenoate (n-C18:1) | cytosol | 3.1.1.5 | ERR2221289.contigs.RAST.CDS.1264 | -
LPLIPAL2A120: Lysophospholipase L2 (2-acylglycerophosphotidate, n-C12:0) | 2-dodecanoyl-sn-glycerol 3-phosphate + H2O -> laurate + Glycerol 3-phosphate + 2 H+ | cytosol | 3.1.1.5 | ERR2221289.contigs.RAST.CDS.1264 | -
LPLIPAL2A140: Lysophospholipase L2 (2-acylglycerophosphotidate, n-C14:0) | 2-tetradecanoyl-sn-glycerol 3-phosphate + H2O -> Glycerol 3-phosphate + 2 H+ + tetradecanoate (n-C14:0) | cytosol | 3.1.1.5 | ERR2221289.contigs.RAST.CDS.1264 | -
LPLIPAL2A141: Lysophospholipase L2 (2-acylglycerophosphotidate, n-C14:1) | 2-tetradec-7-enoyl-sn-glycerol 3-phosphate + H2O -> Glycerol 3-phosphate + 2 H+ + tetradecenoate (n-C14:1) | cytosol | 3.1.1.5 | ERR2221289.contigs.RAST.CDS.1264 | -
LPLIPAL2A160: Lysophospholipase L2 (2-acylglycerophosphotidate, n-C16:0) | 2-hexadecanoyl-sn-glycerol 3-phosphate + H2O -> Glycerol 3-phosphate + 2 H+ + Hexadecanoate (n-C16:0) | cytosol | 3.1.1.5 | ERR2221289.contigs.RAST.CDS.1264 | -
LPLIPAL2A161: Lysophospholipase L2 (2-acylglycerophosphotidate, n-C16:1) | 2-hexadec-9-enoyl-sn-glycerol 3-phosphate + H2O -> Glycerol 3-phosphate + 2 H+ + Hexadecenoate (n-C16:1) | cytosol | 3.1.1.5 | ERR2221289.contigs.RAST.CDS.1264 | -
LPLIPAL2A180: Lysophospholipase L2 (2-acylglycerophosphotidate, n-C18:0) | 2-octadecanoyl-sn-glycerol 3-phosphate + H2O -> Glycerol 3-phosphate + 2 H+ + octadecanoate (n-C18:0) | cytosol | 3.1.1.5 | ERR2221289.contigs.RAST.CDS.1264 | -
LPLIPAL2A181: Lysophospholipase L2 (2-acylglycerophosphotidate, n-C18:1) | 2-octadec-11-enoyl-sn-glycerol 3-phosphate + H2O -> Glycerol 3-phosphate + 2 H+ + octadecenoate (n-C18:1) | cytosol | 3.1.1.5 | ERR2221289.contigs.RAST.CDS.1264 | -
LPLIPAL2E120: Lysophospholipase L2 (2-acylglycerophosphoethanolamine, n-C12:0) | 2-Acyl-sn-glycero-3-phosphoethanolamine (n-C12:0) + H2O -> laurate + sn-Glycero-3-phosphoethanolamine + H+ | cytosol | 3.1.1.5 | ERR2221289.contigs.RAST.CDS.1264 | -
LPLIPAL2E140: Lysophospholipase L2 (2-acylglycerophosphoethanolamine, n-C14:0) | 2-Acyl-sn-glycero-3-phosphoethanolamine (n-C14:0) + H2O -> sn-Glycero-3-phosphoethanolamine + H+ + tetradecanoate (n-C14:0) | cytosol | 3.1.1.5 | ERR2221289.contigs.RAST.CDS.1264 | -
LPLIPAL2E141: Lysophospholipase L2 (2-acylglycerophosphoethanolamine, n-C14:1) | 2-Acyl-sn-glycero-3-phosphoethanolamine (n-C14:1) + H2O -> sn-Glycero-3-phosphoethanolamine + H+ + tetradecenoate (n-C14:1) | cytosol | 3.1.1.5 | ERR2221289.contigs.RAST.CDS.1264 | -
LPLIPAL2E160: Lysophospholipase L2 (2-acylglycerophosphoethanolamine, n-C16:0) | 2-Acyl-sn-glycero-3-phosphoethanolamine (n-C16:0) + H2O -> sn-Glycero-3-phosphoethanolamine + H+ + Hexadecanoate (n-C16:0) | cytosol | 3.1.1.5 | ERR2221289.contigs.RAST.CDS.1264 | -
LPLIPAL2E161: Lysophospholipase L2 (2-acylglycerophosphoethanolamine, n-C16:1) | 2-Acyl-sn-glycero-3-phosphoethanolamine (n-C16:1) + H2O -> sn-Glycero-3-phosphoethanolamine + H+ + Hexadecenoate (n-C16:1) | cytosol | 3.1.1.5 | ERR2221289.contigs.RAST.CDS.1264 | -
LPLIPAL2E180: Lysophospholipase L2 (2-acylglycerophosphoethanolamine, n-C18:0) | 2-Acyl-sn-glycero-3-phosphoethanolamine (n-C18:0) + H2O -> sn-Glycero-3-phosphoethanolamine + H+ + octadecanoate (n-C18:0) | cytosol | 3.1.1.5 | ERR2221289.contigs.RAST.CDS.1264 | -
LPLIPAL2E181: Lysophospholipase L2 (2-acylglycerophosphoethanolamine, n-C18:1) | 2-Acyl-sn-glycero-3-phosphoethanolamine (n-C18:1) + H2O -> sn-Glycero-3-phosphoethanolamine + H+ + octadecenoate (n-C18:1) | cytosol | 3.1.1.5 | ERR2221289.contigs.RAST.CDS.1264 | -
LPLIPAL2G120: Lysophospholipase L2 (2-acylglycerophosphoglycerol, n-C12:0) | 2-Acyl-sn-glycero-3-phosphoglycerol (n-C12:0) + H2O -> laurate + Glycerophosphoglycerol + H+ | cytosol | 3.1.1.5 | ERR2221289.contigs.RAST.CDS.1264 | -
LPLIPAL2G140: Lysophospholipase L2 (2-acylglycerophosphoglycerol, n-C14:0) | 2-Acyl-sn-glycero-3-phosphoglycerol (n-C14:0) + H2O -> Glycerophosphoglycerol + H+ + tetradecanoate (n-C14:0) | cytosol | 3.1.1.5 | ERR2221289.contigs.RAST.CDS.1264 | -
LPLIPAL2G141: Lysophospholipase L2 (2-acylglycerophosphoglycerol, n-C14:1) | 2-Acyl-sn-glycero-3-phosphoglycerol (n-C14:1) + H2O -> Glycerophosphoglycerol + H+ + tetradecenoate (n-C14:1) | cytosol | 3.1.1.5 | ERR2221289.contigs.RAST.CDS.1264 | -
LPLIPAL2G160: Lysophospholipase L2 (2-acylglycerophosphoglycerol, n-C16:0) | 2-Acyl-sn-glycero-3-phosphoglycerol (n-C16:0) + H2O -> Glycerophosphoglycerol + H+ + Hexadecanoate (n-C16:0) | cytosol | 3.1.1.5 | ERR2221289.contigs.RAST.CDS.1264 | -
LPLIPAL2G161: Lysophospholipase L2 (2-acylglycerophosphoglycerol, n-C16:1) | 2-Acyl-sn-glycero-3-phosphoglycerol (n-C16:1) + H2O -> Glycerophosphoglycerol + H+ + Hexadecenoate (n-C16:1) | cytosol | 3.1.1.5 | ERR2221289.contigs.RAST.CDS.1264 | -
LPLIPAL2G180: Lysophospholipase L2 (2-acylglycerophosphoglycerol, n-C18:0) | 2-Acyl-sn-glycero-3-phosphoglycerol (n-C18:0) + H2O -> Glycerophosphoglycerol + H+ + octadecanoate (n-C18:0) | cytosol | 3.1.1.5 | ERR2221289.contigs.RAST.CDS.1264 | -
LPLIPAL2G181: Lysophospholipase L2 (2-acylglycerophosphoglycerol, n-C18:1) | 2-Acyl-sn-glycero-3-phosphoglycerol (n-C18:1) + H2O -> Glycerophosphoglycerol + H+ + octadecenoate (n-C18:1) | cytosol | 3.1.1.5 | ERR2221289.contigs.RAST.CDS.1264 | -